ec042 (PaulineGHG/aucomana): fucose degradation
Organism: an organism or community that the file does not name
4 reactions and 4 genes.

reaction | equation | compartment | EC | gene rule | PMID
L-fucose isomerase | α-L-fucopyranose ⇌ L-fuculose | cytosol | - | EC042_3001 | -
L-fuculokinase | L-fuculose + ATP → H+ + L-fuculose 1-phosphate + ADP | cytosol | - | EC042_3002 | -
L-fuculose phosphate aldolase | L-fuculose 1-phosphate → glycerone phosphate + (S)-lactaldehyde | cytosol | - | EC042_2998 | -
RXN0-5298 | α-L-fucopyranose ⇌ β-L-fucopyranose | cytosol | - | EC042_3003 | -